Glycolysis / Gluconeogenesis in Subdoligranulum variabile
Subsystem of 214851.71 (emmamglass/ProbioticsAndWomensHealth), a genome-scale metabolic model of Subdoligranulum variabile. It holds 26 reactions and 49 genes.
The model file names no subsystems; reactions are grouped by the subsystem or pathway that their identifiers have in BiGG, VMH, KEGG or MetaCyc, so a group may be only a fragment of its pathway.
The model names genes by KEGG entries, such as roo:G5S37_16245. These are probably homologs, not this organism's own genes.

- D-Glucose ⇌ beta-D-Glucose in the cytosol. Aldose 1-epimerase (EC 5.1.3.3), encoded by roo:G5S37_16245 or bvo:Pan97_34940 or synp:Syn7502_02178.
- ATP + beta-D-Glucose ⇌ beta-D-Glucose 6-phosphate + ADP + H+ in the cytosol. Glucokinase (EC 2.7.1.1, 2.7.1.2), encoded by aba:Acid345_3865 or cth:Cthe_0390 or esr:ES1_01100 or bgp:BGL_1c08190 or aon:DEH84_11885 or myl:C3E77_01360.
- Salicin-6P + H2O ⇌ Saligenin + beta-D-Glucose 6-phosphate in the cytosol. Salicin 6-phosphate glucohydrolase (EC 3.2.1.86), encoded by stb:SGPB_1489 or lkl:DKL58_09135 or fpra:CG447_12320 or bprl:CL2_19950 or lacy:A4V08_04625 or fpa:FPR_14930.
- Arbutin-6P + H2O ⇌ Quinol + beta-D-Glucose 6-phosphate in the cytosol. Arbutin 6-phosphate glucohydrolase (EC 3.2.1.86), encoded by stb:SGPB_1489 or lkl:DKL58_09135 or fpra:CG447_12320 or bprl:CL2_19950 or lacy:A4V08_04625 or fpa:FPR_14930.
- D-glucose-6-phosphate ⇌ beta-D-Glucose 6-phosphate in the cytosol. Glucose-6-Phosphate Isomerase (EC 5.1.3.15, 5.3.1.9), encoded by fpa:FPR_06520.
- beta-D-Glucose 6-phosphate ⇌ D-fructose-6-phosphate in the cytosol. Glucose-6-Phosphate Isomerase (EC 5.3.1.9), encoded by fpa:FPR_06520.
- Ethanol + NAD ⇌ Acetaldehyde + NADH + H+ in the cytosol. ALCOHOL-DEHYDROG-RXN (EC 1.1.1.1, 1.1.1.71), encoded by efl:EF62_0496 or gao:A2G06_10135 or absi:A9CBEGH2_11230.
- H2O + NAD + Acetaldehyde ⇌ NADH + Acetate + 2 H+ in the cytosol. Aldehyde Dehydrogenase, Putative (Aldh) (EC 1.2.1.3, 1.2.1.5), encoded by cct:CC1_31970.
- Salicin + Protein N-pros-phosphohistidine ⇌ Salicin-6P + Protein histidine in the cytosol. Protein-N(pai)-phosphohistidine:sugar N(pai)-phosphotransferase (EC 2.7.1.69), encoded by lacy:A4V08_04565 or cbei:LF65_00757 or cbe:Cbei_0699.
- Protein N-pros-phosphohistidine + ALPHA-D-GLUCOSE ⇌ 6-O-phosphonato-alpha-D-glucopyranose + Protein histidine in the cytosol. Protein-N(pai)-phosphohistidine:sugar N(pai)-phosphotransferase (EC 2.7.1.69), encoded by lacy:A4V08_04565 or csh:Closa_3368 or fpr:FP2_17520.
- Ursin + Protein N-pros-phosphohistidine ⇌ Arbutin-6P + Protein histidine in the cytosol. Protein-N(pai)-phosphohistidine:sugar N(pai)-phosphotransferase (EC 2.7.1.69), encoded by lacy:A4V08_04565 or cbei:LF65_00757 or cbe:Cbei_0699.
- ATP + ALPHA-D-GLUCOSE ⇌ ADP + H+ + 6-O-phosphonato-alpha-D-glucopyranose in the cytosol. ATP:alpha-D-glucose 6-phosphotransferase (EC 2.7.1.1, 2.7.1.2), encoded by aba:Acid345_3865 or cth:Cthe_0390 or esr:ES1_01100 or bgp:BGL_1c08190 or aon:DEH84_11885 or myl:C3E77_01360.
- 6-O-phosphonato-alpha-D-glucopyranose ⇌ 6-O-phosphonato-beta-D-fructofuranose in the cytosol. RXN-6182 (EC 5.3.1.9), encoded by fpa:FPR_06520.
- ATP + 6-O-phosphonato-beta-D-fructofuranose ⇌ ADP + H+ + 1,6-di-O-phosphonato-beta-D-fructofuranose in the cytosol. 6-phosphofructokinase (EC 2.7.1.11), encoded by fpa:FPR_20400 or fpla:A4U99_01090 or fpa:FPR_20390 or fpa:FPR_31070 or fpra:CG447_05920.
- 1,6-di-O-phosphonato-beta-D-fructofuranose ⇌ Glycerone-phosphate + Glyceraldehyde3-phosphate in the cytosol. 1,6-Diphosphofructose aldolase (EC 4.1.2.13), encoded by fpa:FPR_05820 or cct:CC1_13320 or cbol:CGC65_19045.
- Glyceraldehyde3-phosphate ⇌ Glycerone-phosphate in the cytosol. Triosephosphate Isomerase (EC 5.3.1.1), encoded by fpra:CG447_13125 or fpla:A4U99_01140.
- NAD + Phosphate + Glyceraldehyde3-phosphate ⇌ NADH + H+ + 1,3-Bisphospho-D-glycerate in the cytosol. 3-phosphoglyceraldehyde dehydrogenase (EC 1.2.1.12, 1.2.1.59), encoded by fpr:FP2_02530.
- ATP + 3-Phosphoglycerate ⇌ ADP + 1,3-Bisphospho-D-glycerate in the cytosol. 3-PGK (EC 2.7.2.3), encoded by fpr:FP2_02550.
- H2O + 1,6-di-O-phosphonato-beta-D-fructofuranose ⇌ Phosphate + 6-O-phosphonato-beta-D-fructofuranose in the cytosol. D-fructose 1,6-diphosphatase (EC 3.1.3.11), encoded by fpra:CG447_14670.
- 3-Phosphoglycerate ⇌ 2-Phospho-D-glycerate in the cytosol. 2-Phospho-D-glycerate 2,3-phosphomutase (EC 5.4.2.1, 5.4.2.11, 5.4.2.12), encoded by fpra:CG447_13130.
- H2O + Glucose-1-phosphate → Phosphate + ALPHA-D-GLUCOSE in the cytosol. Alpha-D-Glucose-1-Phosphate Phosphohydrolase (EC 3.1.3.10), encoded by ars:ADJ73_11080 or csr:Cspa_c22530.
- Glucose-1-phosphate ⇌ D-glucose-6-phosphate in the cytosol. Phosphoglucomutase (EC 5.4.2.2, 5.4.2.5), encoded by fpr:FP2_09940 or fpa:FPR_17190 or salx:SALLE_v1c03860.
- ATP + Oxaloacetate ⇌ ADP + CO2 + Phosphoenolpyruvate in the cytosol. ATP:oxaloacetate carboxy-lyase (transphosphorylating) (EC 4.1.1.49), encoded by cbol:CGC65_12100.
- ADP + Phosphoenolpyruvate + H+ ⇌ ATP + Pyruvate in the cytosol. ATP:pyruvate 2-O-phosphotransferase (EC 2.7.1.40), encoded by obj:EIO64_12865.
- Pyruvate + TPP + H+ → CO2 + 2-Hydroxyethyl-ThPP in the cytosol. pyruvate dehydrogenase E1 component alpha subunit (EC 1.2.4.1, 2.2.1.6, 4.1.1.1), encoded by fpra:CG447_06305 or fpra:CG447_06300.
- CoA + Pyruvate + 2 Oxidizedferredoxin ⇌ CO2 + Acetyl-CoA + H+ + 2 Reducedferredoxin in the cytosol. pyruvate synthase (EC 1.2.7.-, 1.2.7.1), encoded by fpra:CG447_08890.